KBase model GCF_000277795.1: Tyrosine metabolism
Organism: Mycoplasma wenyonii str. Massachusetts
4 reactions.
The model file names no subsystems; reactions are grouped by the subsystem or pathway that their identifiers have in BiGG, VMH, KEGG or MetaCyc, so a group may be only a fragment of its pathway.

reaction | equation | compartment | EC | gene rule | PMID
rxn00801_c0: 3-fumarylpyruvate fumarylhydrolase | Pyruvate + H+ + Fumarate -> H2O + 3-Fumarylpyruvate | cytosol | 3.7.1.-, 3.7.1.20, 3.7.1.5 | - | -
rxn02728_c0: 3-Maleylpyruvate cis-trans-isomerase | 3-Fumarylpyruvate -> Maleylpyruvate | cytosol | 5.2.1.2, 5.2.1.4 | - | -
rxn01919_c0: Gentisate:oxygen 1,2-oxidoreductase (decyclizing) | H+ + Maleylpyruvate -> O2 + Gentisate | cytosol | 1.13.11.4 | - | -
rxn00521_c0: L-tyrosine phenol-lyase (deaminating; pyruvate-forming) | NH3 + Pyruvate + Phenol -> H2O + L-Tyrosine | cytosol | 4.1.99.2 | - | -